Butanoate metabolism in Listeria monocytogenes
Subsystem of Listeria_monocytogenes_SLCC_7179 (opencobra/cobratoolbox), a genome-scale metabolic model of Listeria monocytogenes. It holds 5 reactions and 3 genes.

- Acetoacetyl-CoA + acetate ⇌ acetoacetate + Acetyl-CoA in the cytosol. Acetyl-CoA:acetoacetyl-CoA transferase, reversible, encoded by 879090.7.peg.2155.
- (R)-Acetoin + CoA + NAD+ ⇌ acetaldehyde + Acetyl-CoA + H+ + NADH in the cytosol. acetoin dehydrogenase complex, no gene assigned.
- acetate + Butanoyl-CoA ⇌ Acetyl-CoA + butyrate in the cytosol. Acetyl-CoA:butyrate-CoA transferase, reversible, encoded by 879090.7.peg.2155.
- ATP + butyrate ⇌ ADP + Butanoyl phosphate in the cytosol. Butyrate kinase, reversible (EC 2.7.2.7), encoded by 879090.7.peg.1344.
- (S)-2-Acetolactate + H+ → (R)-Acetoin + CO2 in the cytosol. acetolactate decarboxylase (EC 4.1.1.5), encoded by 879090.7.peg.1969.

Genes: 879090.7.peg.2155, 879090.7.peg.1969, 879090.7.peg.1344